Model Exported from COBRA Toolbox (sysbiolux/ISB705MetabolicNetworkModeling): NH3 transport
Organism: Arabidopsis thaliana
3 reactions and 2 genes.

reaction | equation | compartment | EC | gene rule | PMID
Ex5: ammonium transporter, ATAMT1;2 | NH3_c ⇌ | unknownCompartment3 | - | AMT1;2 [AT1G64780] | -
TCM28: ammonium transporter, ATAMT1;2 | NH3_c [unknownCompartment3] ⇌ NH3_m [unknownCompartment5] | several | - | AMT1;2 [AT1G64780] | -
TCP14: See genes/transporters worksheet | NH3_c [unknownCompartment3] ⇌ NH3_p [unknownCompartment6] | several | - | AMT1;5 [AT3G24290] | -